Polycyclic aromatic hydrocarbon degradation in Pantoea agglomerans 299R
Subsystem of Pantoea_agglomerans_299R_SEED_model (roschlec/phdproject), a genome-scale metabolic model of Pantoea agglomerans 299R. It holds 3 reactions and 4 genes.
The model file names no subsystems; reactions are grouped by the subsystem or pathway that their identifiers have in BiGG, VMH, KEGG or MetaCyc, so a group may be only a fragment of its pathway.

1. rxn03921 (rxn03921_c0), EC 1.2.1.-
   H2O + NAD + 1-Hydroxy-2-naphthaldehyde ⇌ NADH + 2 H+ + 1-Hydroxy-2-naphthoate  (cytosol_0)
   Genes: fig|6666666.267997.peg.3492 or fig|6666666.267997.peg.2790

2. 1 hydroxy 2 naphthoate NADH oxygen oxidoreductase 2 hydroxylating decarboxylating (rxn03906_c0), EC 1.14.13.1, 1.14.13.135
   NADH + O2 + 2 H+ + 1-Hydroxy-2-naphthoate → H2O + NAD + CO2 + 1,2-Naphthalenediol  (cytosol_0)
   Genes: fig|6666666.267997.peg.3107 or fig|6666666.267997.peg.3845

3. 2 formylbenzoate NAD plus oxidoreductase (rxn03915_c0), EC 1.2.1.78
   H2O + NAD + o-Formylbenzoic acid ⇌ NADH + 2 H+ + Phthalate  (cytosol_0)
   Genes: fig|6666666.267997.peg.2790 or fig|6666666.267997.peg.3492